Lysine biosynthesis in Chlamydomonas reinhardtii
Subsystem of Model Exported from COBRA Toolbox (arendma/COMMIT), a genome-scale metabolic model of Chlamydomonas reinhardtii. It holds 11 reactions and 15 genes.

- L-Aspartate + ATP → 4-Phospho-L-aspartate + ADP in the chloroplast. aspartate kinase (EC 2.7.2.4), encoded by Cre10.g458500.t1.2 or Cre18.g749447.t1.1 or Cre18.g749447.t2.1.
- 4-Phospho-L-aspartate + H+ + NADPH → L-Aspartate 4-semialdehyde + NADP+ + Phosphate in the chloroplast. aspartate-semialdehyde dehydrogenase (EC 1.2.1.11), encoded by Cre09.g389689.t1.1.
- L-Aspartate 4-semialdehyde + H+ + NADPH → L-Homoserine + NADP+ in the chloroplast. homoserine dehydrogenase (EC 1.1.1.3), encoded by Cre02.g109550.t1.2 or Cre18.g749447.t1.1 or Cre18.g749447.t2.1.
- L-Aspartate 4-semialdehyde + Pyruvate → 2,3-Dihydrodipicolinate + H+ + 2 H2O in the cytosol. dihydrodipicolinate synthase, encoded by Cre02.g107300.t1.2.
- 2,3-Dihydrodipicolinate + H+ + NADPH → NADP+ + 2,3,4,5-Tetrahydrodipicolinate in the cytosol. dihydrodipicolinate reductase (EC 1.5.1.34), encoded by Cre14.g627850.t1.2 or Cre16.g656300.t1.1.
- L-Glutamate + H+ + H2O + 2,3,4,5-Tetrahydrodipicolinate ⇌ LL-2,6-Diaminoheptanedioate + 2-Oxoglutarate in the cytosol. LL-diaminopimelate aminotransferase, encoded by Cre17.g734200.t1.2.
- LL-2,6-Diaminoheptanedioate ⇌ meso-2,6-Diaminoheptanedioate in the cytosol. diaminopimelate epimerase, encoded by Cre05.g237400.t1.2.
- meso-2,6-Diaminoheptanedioate + H+ → CO2 + L-Lysine in the cytosol. diaminopimelate decarboxylase (EC 4.1.1.20), encoded by Cre01.g050100.t1.2.
- ATP + L-Lysine + tRNA(Lys) → AMP + H+ + L-Lysine-tRNA (Lys) + Diphosphate in the cytosol. lysine---tRNA ligase, encoded by Cre03.g160500.t1.2.
- H2O + L-Lysine-tRNA (Lys) → L-Lysine + tRNA(Lys) in the cytosol. Lysine-tRNA aminoacylhydrolase, encoded by Cre17.g747297.t1.1 or Cre02.g076600.t1.2.
- ATP + L-Lysine + tRNA(Lys) → AMP + H+ + L-Lysine-tRNA (Lys) + Diphosphate in the mitochondria. lysine---tRNA ligase, encoded by Cre03.g160500.t1.2 or Cre06.g296250.t1.1.